adenosylcobalamin biosynthesis II (aerobic) in Methylomonas koyamae
Subsystem of mko_drift_model_from_modelseed (xinlia/BuildGEM), a genome-scale metabolic model of Methylomonas koyamae. It holds 3 reactions and 3 genes.
The model file names no subsystems; reactions are grouped by the subsystem or pathway that their identifiers have in BiGG, VMH, KEGG or MetaCyc, so a group may be only a fragment of its pathway.

reaction | equation | compartment | EC | gene rule | PMID
S-adenosyl-L-methionine:uroporphyrinogen-III C-methyltransferase | S-Adenosyl-L-methionine + UroporphyrinogenIII <=> S-Adenosyl-homocysteine + H+ + Precorrin 1 | cytosol | 2.1.1.107 | WP_064042311.1 or WP_221054376.1 | -
S-adenosyl-L-methionine:precorrin-1 C-methyltransferase | S-Adenosyl-L-methionine + Precorrin 1 <=> S-Adenosyl-homocysteine + Precorrin 2 | cytosol | 2.1.1.107 | WP_064042311.1 or WP_221054376.1 | -
rxn41287_c0 | O2 + FMNH2 <=> H+ + D-Erythrose4-phosphate + Dimethylbenzimidazole + dialurate | cytosol | 1.13.11.79 | WP_064020251.1 or WP_064020251.1 | -

Genes: WP_064042311.1, WP_221054376.1, WP_064020251.1